Ascorbate and aldarate metabolism in Streptococcus mutans TCI 278
Subsystem of AGORA2 Streptococcus mutans TCI 278, a genome-scale metabolic model of Streptococcus mutans TCI 278, version 2.01. It holds 3 reactions and 4 genes.

1. L-ascorbate 6-phosphate lactonase, EC 3.1.1.-
   L-ascorbate-6-phosphate + H2O => 3-keto-L-gulonate-6-phosphate + H+  (cytosol)
   Genes: KC5_RS0101180

2. galactarate dehydratase, EC 4.2.1.42
   D-Galactarate => 5-Dehydro-4-deoxy-D-glucarate + H2O  (cytosol)
   Genes: WP_002273831.1 or KC5_RS0106365

3. L-Gulono-1,4-lactone lactonohydrolase
   L-gulono-1,4-lactone + H2O <=> L-gulonate + H+  (cytosol)
   Genes: WP_002267295.1